Lysine biosynthesis in Bifidobacterium longum subsp. infantis (strain ATCC 15697 / DSM 20088 / JCM 1222 / NCTC 11817 / S12)
Subsystem of Path2Models BMID000000141693, a genome-scale metabolic model of Bifidobacterium longum subsp. infantis (strain ATCC 15697 / DSM 20088 / JCM 1222 / NCTC 11817 / S12). It holds 14 reactions and 16 genes.
The model assigns no subsystems; reactions are grouped by the KEGG pathway of their KEGG reaction, so a group may be only a fragment of its pathway. Arrows are two-way because the pipeline did not curate directions.

1. ATP:L-aspartate 4-phosphotransferase (MNXR861_i), EC 2.7.2.4
   ATP + L-aspartate(1-) <-> 4-phosphonato-L-aspartic acid(2-) + ADP  (intracellular)
   Genes: Blon_0164 or Blon_0165
   KEGG R00480

2. L-Aspartate-4-semialdehyde:NADP+ oxidoreductase (phosphorylating) (MNXR832_i), EC 1.2.1.11
   H(+) + 4-phosphonato-L-aspartic acid(2-) + NADPH <-> L-aspartate 4-semialdehyde + NADP(+) + phosphate  (intracellular)
   Genes: Blon_0166
   KEGG R02291

3. L-Homoserine:NAD+ oxidoreductase (MNXR3044_i), EC 1.1.1.3
   H(+) + NADH(2-) + L-aspartate 4-semialdehyde <-> L-homoserine zwitterion + NAD(+)  (intracellular)
   Genes: Blon_2316
   KEGG R01773

4. L-homoserine:NADP+ oxidoreductase (MNXR3045_i), EC 1.1.1.3
   H(+) + L-aspartate 4-semialdehyde + NADPH <-> L-homoserine zwitterion + NADP(+)  (intracellular)
   Genes: Blon_2316
   KEGG R01775

5. 2,3,4,5-Tetrahydrodipicolinate:NADP+ oxidoreductase (MNXR1556_i), EC 1.3.1.26
   H(+) + NADPH + (S)-2,3-dihydrodipicolinate <-> (S)-2,3,4,5-tetrahydrodipicolinate(2-) + NADP(+)  (intracellular)
   Genes: Blon_2035
   KEGG R04199

6. 2,3,4,5-Tetrahydrodipicolinate:NAD+ oxidoreductase (MNXR15595_i), EC 1.3.1.26
   H(+) + NADH(2-) + (S)-2,3-dihydrodipicolinate <-> (S)-2,3,4,5-tetrahydrodipicolinate(2-) + NAD(+)  (intracellular)
   Genes: Blon_2035
   KEGG R04198

7. Succinyl-CoA:2,3,4,5-tetrahydropyridine-2,6-dicarboxylate N-succinyltransferase (MNXR5036_i), EC 2.3.1.117
   H2O + (S)-2,3,4,5-tetrahydrodipicolinate(2-) + succinyl-CoA(5-) <-> CoA + L-2-succinylamino-6-oxoheptanedioate(3-)  (intracellular)
   Genes: Blon_0595
   KEGG R04365

8. L-aspartate-4-semialdehyde hydro-lyase [adding pyruvate and cyclizing; (2S,4S)-4-hydroxy-2,3,4,5-tetrahydrodipicolinate-forming] (MNXR61396_i), EC 4.3.3.-, 4.3.3.7
   pyruvate + L-aspartate 4-semialdehyde <-> H(+) + H2O + (4S)-4-hydroxy-2,3,4,5-tetrahydro-(2S)-dipicolinate  (intracellular)
   Genes: Blon_0651 or Blon_2034 or Blon_2338 or Blon_2349
   KEGG R10147

9. UDP-N-acetylmuramoyl-L-alanyl-D-glutamyl-meso-2,6-diaminoheptanedioate:D-alanyl-D-alanine ligase(ADP-forming) (MNXR5251_i), EC 6.3.2.10, 6.3.2.15
   H(+) + UDP-N-acetylmuramoyl-L-alanyl-D-glutamyl-6-carboxy-L-lysyl-D-alanyl-D-alanine + ADP + phosphate <-> UDP-N-acetylmuramoyl-L-alanyl-D-gamma-glutamyl-meso-2,6-diaminoheptanedioate(4-) + ATP + D-alanyl-D-alanine  (intracellular)
   Genes: Blon_0852
   KEGG R04617

10. UDP-N-acetylmuramoyl-L-alanyl-D-glutamate:(L)-meso-2,6-diaminoheptanedioate gamma-ligase (ADP-forming) (MNXR5186_i), EC 6.3.2.13
   H(+) + UDP-N-acetylmuramoyl-L-alanyl-D-gamma-glutamyl-meso-2,6-diaminoheptanedioate(4-) + ADP + phosphate <-> ATP + meso-2,6-diaminopimelic acid dizwitterion + UDP-N-acetylmuramoyl-L-alanyl-D-glutamate(4-)  (intracellular)
   Genes: Blon_0893
   KEGG R02788

11. LL-2,6-Diaminoheptanedioate 2-epimerase (MNXR1432_i), EC 5.1.1.7
   (2S,6S)-2,6-diaminopimelic acid dizwitterion <-> meso-2,6-diaminopimelic acid dizwitterion  (intracellular)
   Genes: Blon_0769
   KEGG R02735

12. meso-2,6-diaminoheptanedioate carboxy-lyase (L-lysine-forming) (MNXR1430_i), EC 4.1.1.20
   H(+) + meso-2,6-diaminopimelic acid dizwitterion <-> CO(2) + L-lysinium(1+)  (intracellular)
   Genes: Blon_2317
   KEGG R00451

13. N-Succinyl-LL-2,6-diaminoheptanedioate amidohydrolase (MNXR4792_i), EC 3.5.1.18
   succinate(2-) + (2S,6S)-2,6-diaminopimelic acid dizwitterion <-> N-(3-carboxylatopropionyl)-LL-2,6-diaminopimelate(2-) + H2O  (intracellular)
   Genes: Blon_2303
   KEGG R02734

14. 2-Hydroxybutane-1,2,4-tricarboxylate hydro-lyase (MNXR3441_i), EC 4.2.1.114, 4.2.1.36, 4.2.1.79
   H2O + but-1-ene-1,2,4-tricarboxylate <-> (2R)-homocitrate  (intracellular)
   Genes: Blon_0932
   KEGG R03444

Genes: Blon_0164, Blon_0165, Blon_0166, Blon_2316, Blon_0852, Blon_0651, Blon_2034, Blon_2338, Blon_2349, Blon_2035, Blon_0595, Blon_2303, Blon_0769, Blon_2317, Blon_0893, Blon_0932